Biosynthesis of secondary metabolites - Burkholderiales bacterium GJ-E10 (part 2 of 2)
KEGG pathway bbag01110
Organism: Burkholderiales bacterium GJ-E10 (Prokaryotes > Bacteria > Betaproteobacteria > unclassified Burkholderiales)
Genes are placed on KEGG's reference pathway by orthology. The organism may not use every step.
Only part of this genome's gene assignments is listed here.

Further reactions:
  L-Serine <=> O-Acetyl-L-serine. L-Serine + Acetyl-CoA <=> O-Acetyl-L-serine + CoA (R00586, EC 2.3.1.30). Catalysed by serine O-acetyltransferase: E1O_09590.
  Prephenate <=> L-Arogenate. Oxaloacetate + L-Arogenate <=> L-Aspartate + Prephenate (R01731, EC 2.6.1.57). Catalysed by aromatic-amino-acid transaminase: E1O_10560.
  L-Arogenate <=> L-Phenylalanine. L-Arogenate <=> L-Phenylalanine + H2O + CO2 (R00691, EC 4.2.1.51). Catalysed by chorismate mutase / prephenate dehydratase: E1O_20610.
  Presqualene diphosphate <=> 4,4'-Diapophytoene. Presqualene diphosphate <=> 4,4'-Diapophytoene + Diphosphate (R09793, EC 2.5.1.96). Catalysed by 4,4'-diapophytoene synthase: E1O_05320.
  L-Glutamate + L-Cysteine => gamma-L-Glutamyl-L-cysteine. ATP + L-Glutamate + L-Cysteine <=> ADP + Orthophosphate + gamma-L-Glutamyl-L-cysteine (R00894, EC 6.3.2.2). Catalysed by glutamate---cysteine ligase: E1O_29940.
  L-Histidine => Hercynine. L-Histidine + 3 S-Adenosyl-L-methionine + H+ <=> Hercynine + 3 S-Adenosyl-L-homocysteine (R01169, EC 2.1.1.44). Catalysed by L-histidine Nalpha-methyltransferase: E1O_11520.
  trans,trans-Farnesyl diphosphate <=> di-trans,poly-cis-Undecaprenyl diphosphate. trans,trans-Farnesyl diphosphate + 8 Isopentenyl diphosphate <=> di-trans,poly-cis-Undecaprenyl diphosphate + 8 Diphosphate (R06447, EC 2.5.1.31). Catalysed by undecaprenyl diphosphate synthase: E1O_15500.
  trans,trans-Farnesyl diphosphate <=> all-trans-Octaprenyl diphosphate. trans,trans-Farnesyl diphosphate + 5 Isopentenyl diphosphate <=> all-trans-Octaprenyl diphosphate + 5 Diphosphate (R09248, EC 2.5.1.90). Catalysed by octaprenyl-diphosphate synthase: E1O_30730.
  S-Farnesyl protein <=> Protein C-terminal S-farnesyl-L-cysteine. S-Farnesyl protein + H2O <=> Protein C-terminal S-farnesyl-L-cysteine + Peptide (R09845, EC 3.4.24.84). Catalysed by STE24 endopeptidase: E1O_06240.
  Acyl-carrier protein + Malonyl-CoA <=> Malonyl-[acyl-carrier protein]. Malonyl-CoA + Acyl-carrier protein <=> CoA + Malonyl-[acyl-carrier protein] (R01626, EC 2.3.1.39). Catalysed by [acyl-carrier-protein] S-malonyltransferase: E1O_17840.
  Acetyl-CoA <=> Malonyl-CoA. ATP + Acetyl-CoA + HCO3- <=> ADP + Orthophosphate + Malonyl-CoA (R00742, EC 6.4.1.2). Catalysed by acetyl-CoA carboxylase, biotin carboxylase subunit: E1O_00040; acetyl-CoA carboxylase carboxyl transferase subunit alpha: E1O_21210; acetyl-CoA carboxylase carboxyl transferase subunit beta: E1O_09420; acetyl-CoA carboxylase biotin carboxyl carrier protein: E1O_00050.
  Acetate <=> Acetyl-CoA. ATP + Acetate + CoA <=> AMP + Diphosphate + Acetyl-CoA (R00235, EC 6.2.1.1). Catalysed by acetyl-CoA synthetase: E1O_05800.
  Propanoyl-CoA + Acetyl-CoA <=> 2-Methylacetoacetyl-CoA. Propanoyl-CoA + Acetyl-CoA <=> CoA + 2-Methylacetoacetyl-CoA (R00927, EC 2.3.1.16). Catalysed by acetyl-CoA acyltransferase: E1O_26210.
  Malonyl-CoA <=> Dodecanoyl-[acyl-carrier protein]. Malonyl-CoA + Acetyl-CoA <=> Dodecanoyl-[acyl-carrier protein] (R11671). Catalysed by 3-oxoacyl-[acyl-carrier protein] reductase: E1O_17830, E1O_26060; enoyl-[acyl-carrier protein] reductase I: E1O_01300; [acyl-carrier-protein] S-malonyltransferase: E1O_17840.
  4-Hydroxybenzoyl-CoA <=> 4-Hydroxybenzoate. 4-Hydroxybenzoyl-CoA + H2O <=> 4-Hydroxybenzoate + CoA (R01301, EC 3.1.2.23). Catalysed by 4-hydroxybenzoyl-CoA thioesterase: E1O_00540.
  Pyruvate <=> Phosphoenolpyruvate. ATP + Pyruvate + H2O <=> AMP + Phosphoenolpyruvate + Orthophosphate (R00199, EC 2.7.9.2). Catalysed by pyruvate, water dikinase: E1O_13300.
  Pyruvate <=> Phosphoenolpyruvate. ATP + Pyruvate <=> ADP + Phosphoenolpyruvate (R00200, EC 2.7.1.40). Catalysed by pyruvate kinase: E1O_01990.
  Pyruvate <=> Acetyl-CoA. Pyruvate + CoA + NAD+ <=> Acetyl-CoA + CO2 + NADH + H+ (R00209, EC 1.2.1.104). Catalysed by pyruvate dehydrogenase E1 component: E1O_16280; dihydrolipoyl dehydrogenase: E1O_15680, E1O_15850, E1O_16250; pyruvate dehydrogenase E2 component (dihydrolipoyllysine-residue acetyltransferase): E1O_16270.
  Pyruvate <=> Acetyl-CoA. 2 Reduced ferredoxin + Acetyl-CoA + CO2 + 2 H+ <=> 2 Oxidized ferredoxin + Pyruvate + CoA (R01196, EC 1.2.7.1). Catalysed by pyruvate-ferredoxin/flavodoxin oxidoreductase: E1O_20430.
  4-Coumarate <=> 4-Hydroxystyrene. 4-Coumarate <=> 4-Hydroxystyrene + CO2 (R02952, EC 4.1.1.102). Catalysed by flavin prenyltransferase: E1O_02790.
  L-Tyrosine <=> 3-(4-Hydroxyphenyl)pyruvate. L-Tyrosine + 2-Oxoglutarate <=> 3-(4-Hydroxyphenyl)pyruvate + L-Glutamate (R00734, EC 2.6.1.57, 2.6.1.9). Catalysed by histidinol-phosphate aminotransferase: E1O_20600, E1O_23360; aromatic-amino-acid transaminase: E1O_10560.
  Dimethylallyl diphosphate <=> tRNA containing 6-isopentenyladenosine. Dimethylallyl diphosphate + tRNA adenine <=> Diphosphate + tRNA containing 6-isopentenyladenosine (R01122, EC 2.5.1.75). Catalysed by tRNA dimethylallyltransferase: E1O_15110.
  Dimethylallyl diphosphate <=> 1-Hydroxy-2-methyl-2-butenyl 4-diphosphate. Dimethylallyl diphosphate + 2 Oxidized ferredoxin + H2O <=> 1-Hydroxy-2-methyl-2-butenyl 4-diphosphate + 2 Reduced ferredoxin + 2 H+ (R08210, EC 1.17.7.4). Catalysed by 4-hydroxy-3-methylbut-2-en-1-yl diphosphate reductase: E1O_05300, E1O_18290.
  Menaquinone <=> Menaquinol. Menaquinone + H+ + NADH <=> Menaquinol + NAD+ (R02964, EC 1.6.5.2). Catalysed by NAD(P)H dehydrogenase (quinone): E1O_25010.
  Phylloquinol <=> Phylloquinone. Phylloquinone + NADH + H+ <=> Phylloquinol + NAD+ (R03816, EC 1.6.5.2). Catalysed by NAD(P)H dehydrogenase (quinone): E1O_25010.
  2-Oxoglutarate <=> Succinyl-CoA. 2-Oxoglutarate + CoA + NAD+ <=> Succinyl-CoA + CO2 + NADH + H+ (R08549, EC 1.2.1.105). Catalysed by 2-oxoglutarate dehydrogenase E1 component: E1O_15700; dihydrolipoyl dehydrogenase: E1O_15680, E1O_15850, E1O_16250; 2-oxoglutarate dehydrogenase E2 component (dihydrolipoamide succinyltransferase): E1O_15690.
  L-Glutamate <=> 2-Oxoglutarate. 2 L-Glutamate + NADP+ <=> L-Glutamine + 2-Oxoglutarate + NADPH + H+ (R00114, EC 1.4.1.13). Catalysed by glutamate synthase (NADPH) large chain: E1O_23490; glutamate synthase (NADPH) small chain: E1O_23480.
  L-Glutamate <=> L-Glutamyl 5-phosphate. ATP + L-Glutamate <=> ADP + L-Glutamyl 5-phosphate (R00239, EC 2.7.2.11). Catalysed by glutamate 5-kinase: E1O_30770.
  L-Glutamate <=> N-Acetyl-L-glutamate. Acetyl-CoA + L-Glutamate <=> CoA + N-Acetyl-L-glutamate (R00259, EC 2.3.1.1). Catalysed by glutamate N-acetyltransferase / amino-acid N-acetyltransferase: E1O_23500; amino-acid N-acetyltransferase: E1O_16190.
  N-Acetyl-L-glutamate <=> N-Acetyl-L-glutamate 5-phosphate. ATP + N-Acetyl-L-glutamate <=> ADP + N-Acetyl-L-glutamate 5-phosphate (R02649, EC 2.7.2.8). Catalysed by acetylglutamate kinase: E1O_26520.
  Uroporphyrinogen I <=> Coproporphyrinogen I. Uroporphyrinogen I <=> Coproporphyrinogen I + 4 CO2 (R04972, EC 4.1.1.37). Catalysed by uroporphyrinogen decarboxylase: E1O_27730.
  Heme <=> Heme O. Heme + H2O + trans,trans-Farnesyl diphosphate <=> Heme O + Diphosphate (R07411, EC 2.5.1.141). Catalysed by heme o synthase: E1O_29540.
  3-Phospho-D-glycerate <=> 3-Phospho-D-glyceroyl phosphate. ATP + 3-Phospho-D-glycerate <=> ADP + 3-Phospho-D-glyceroyl phosphate (R01512, EC 2.7.2.3). Catalysed by phosphoglycerate kinase: E1O_00210.
  L-Serine <=> Pyruvate. L-Serine <=> Pyruvate + Ammonia (R00220, EC 4.3.1.19). Catalysed by threonine dehydratase: E1O_28730.
  L-Serine <=> O-Phospho-L-serine. O-Phospho-L-serine + H2O <=> L-Serine + Orthophosphate (R00582, EC 3.1.3.3). Catalysed by phosphoserine phosphatase: E1O_21840.
  O-Phospho-L-serine <=> 3-Phosphonooxypyruvate. O-Phospho-L-serine + 2-Oxoglutarate <=> 3-Phosphonooxypyruvate + L-Glutamate (R04173, EC 2.6.1.52). Catalysed by phosphoserine aminotransferase: E1O_04480, E1O_27530.
  L-Cystathionine <=> L-Homocysteine. L-Cystathionine + H2O <=> L-Homocysteine + Ammonia + Pyruvate (R01286, EC 4.4.1.13). Catalysed by cysteine-S-conjugate beta-lyase: E1O_24960.
  L-Homocysteine <=> L-Methionine. 5-Methyltetrahydrofolate + L-Homocysteine <=> Tetrahydrofolate + L-Methionine (R00946, EC 2.1.1.13). Catalysed by 5-methyltetrahydrofolate--homocysteine methyltransferase: E1O_24750.
  2-(2'-Methylthio)ethylmalic acid <=> 3-(2'-Methylthio)ethylmalic acid (R08620, EC 4.2.1.170). Catalysed by 3-isopropylmalate/(R)-2-methylmalate dehydratase large subunit: E1O_09330.
  2-Oxo-5-methylthiopentanoic acid <=> Homomethionine. 2-Oxo-5-methylthiopentanoic acid + L-Amino acid <=> Homomethionine + 2-Oxo acid (R08622, EC 2.6.1.-). Catalysed by branched-chain amino acid aminotransferase: E1O_22900.
  L-Homocysteine <=> L-Methionine. 5-Methyltetrahydropteroyltri-L-glutamate + L-Homocysteine <=> Tetrahydropteroyltri-L-glutamate + L-Methionine (R04405, EC 2.1.1.14). Catalysed by 5-methyltetrahydropteroyltriglutamate--homocysteine methyltransferase: E1O_26600.
  D-Glycerate <=> 2-Phospho-D-glycerate. D-Glycerate + ATP <=> 2-Phospho-D-glycerate + ADP (R08572, EC 2.7.1.165). Catalysed by glycerate 2-kinase: E1O_26170.
  2-Phospho-D-glycerate <=> Phosphoenolpyruvate. 2-Phospho-D-glycerate <=> Phosphoenolpyruvate + H2O (R00658, EC 4.2.1.11). Catalysed by enolase 1/2/3: E1O_21410.
  2-Phospho-D-glycerate <=> 3-Phospho-D-glycerate (R01518, EC 5.4.2.11). Catalysed by 2,3-bisphosphoglycerate-dependent phosphoglycerate mutase: E1O_27300; 2,3-bisphosphoglycerate-dependent phosphoglycerate mutase: E1O_03810.
  Ammonia <=> L-Glutamine. L-Glutamine + H2O <=> L-Glutamate + Ammonia (R00256, EC 6.3.5.5). Catalysed by carbamoyl-phosphate synthase large subunit: E1O_03850; carbamoyl-phosphate synthase small subunit: E1O_03830.
  L-Proline <=> (S)-1-Pyrroline-5-carboxylate. L-Proline + NAD+ <=> (S)-1-Pyrroline-5-carboxylate + NADH + H+ (R01248, EC 1.5.1.2). Catalysed by pyrroline-5-carboxylate reductase: E1O_06090.
  L-Proline <=> (S)-1-Pyrroline-5-carboxylate. L-Proline + NADP+ <=> (S)-1-Pyrroline-5-carboxylate + NADPH + H+ (R01251, EC 1.5.1.2). Catalysed by pyrroline-5-carboxylate reductase: E1O_06090.
  L-Proline <=> (S)-1-Pyrroline-5-carboxylate. L-Proline + Quinone <=> (S)-1-Pyrroline-5-carboxylate + Hydroquinone (R01253, EC 1.5.5.2). Catalysed by RHH-type transcriptional regulator, proline utilization regulon repressor / proline dehydrogenase / delta 1-pyrroline-5-carboxylate dehydrogenase: E1O_01040.
  Phosphatidate <=> CDP-diacylglycerol. CDP-diacylglycerol + H2O <=> CMP + Phosphatidate (R01797, EC 3.6.1.26). Catalysed by CDP-diacylglycerol pyrophosphatase: E1O_29440.
  CDP-diacylglycerol <=> Phosphatidylserine. CDP-diacylglycerol + L-Serine <=> CMP + Phosphatidylserine (R01800, EC 2.7.8.8). Catalysed by CDP-diacylglycerol---serine O-phosphatidyltransferase: E1O_07170.
  Phosphatidylserine <=> Phosphatidylethanolamine. Phosphatidylserine <=> Phosphatidylethanolamine + CO2 (R02055, EC 4.1.1.65). Catalysed by phosphatidylserine decarboxylase: E1O_07160.
  Phosphatidate <=> CDP-diacylglycerol. CTP + Phosphatidate <=> Diphosphate + CDP-diacylglycerol (R01799, EC 2.7.7.41). Catalysed by phosphatidate cytidylyltransferase: E1O_15490.
  Phosphatidate <=> 1-Acyl-sn-glycerol 3-phosphate. Phosphatidate + CoA <=> 1-Acyl-sn-glycerol 3-phosphate + Acyl-CoA (R02241, EC 2.3.1.51). Catalysed by 1-acyl-sn-glycerol-3-phosphate acyltransferase: E1O_01840, E1O_04370, E1O_05040, E1O_12420, E1O_21980.
  1,2-Diacyl-sn-glycerol <=> Phosphatidate. ATP + 1,2-Diacyl-sn-glycerol <=> ADP + Phosphatidate (R02240, EC 2.7.1.107). Catalysed by diacylglycerol kinase (ATP): E1O_00230.
  ADP <=> ATP. ATP + NDP <=> ADP + Nucleoside triphosphate (R00331, EC 2.7.4.6). Catalysed by nucleoside-diphosphate kinase: E1O_09940.
  L-Glutamate 5-semialdehyde <=> L-Glutamyl 5-phosphate. L-Glutamate 5-semialdehyde + Orthophosphate + NADP+ <=> L-Glutamyl 5-phosphate + NADPH + H+ (R03313, EC 1.2.1.41). Catalysed by glutamate-5-semialdehyde dehydrogenase: E1O_04650.
  N-Acetyl-L-glutamate 5-semialdehyde <=> N-Acetyl-L-glutamate 5-phosphate. N-Acetyl-L-glutamate 5-semialdehyde + Orthophosphate + NADP+ <=> N-Acetyl-L-glutamate 5-phosphate + NADPH + H+ (R03443, EC 1.2.1.38). Catalysed by N-acetyl-gamma-glutamyl-phosphate reductase: E1O_03750.
  S-Adenosylmethioninamine + Putrescine <=> Spermidine. S-Adenosylmethioninamine + Putrescine <=> 5'-Methylthioadenosine + Spermidine (R01920, EC 2.5.1.16). Catalysed by spermidine synthase: E1O_14550.
  sn-Glycerol 3-phosphate <=> Glycerone phosphate. sn-Glycerol 3-phosphate + NAD+ <=> Glycerone phosphate + NADH + H+ (R00842, EC 1.1.1.94). Catalysed by glycerol-3-phosphate dehydrogenase (NAD(P)+): E1O_27260.
  sn-Glycerol 3-phosphate <=> Glycerone phosphate. sn-Glycerol 3-phosphate + NADP+ <=> Glycerone phosphate + NADPH + H+ (R00844, EC 1.1.1.94). Catalysed by glycerol-3-phosphate dehydrogenase (NAD(P)+): E1O_27260.
  sn-Glycerol 3-phosphate <=> Glycerone phosphate. sn-Glycerol 3-phosphate + FAD <=> Glycerone phosphate + FADH2 (R00848, EC 1.1.5.3). Catalysed by glycerol-3-phosphate dehydrogenase subunit C: E1O_04590.
  sn-Glycerol 3-phosphate <=> 1-Acyl-sn-glycerol 3-phosphate. Acyl phosphate + sn-Glycerol 3-phosphate <=> 1-Acyl-sn-glycerol 3-phosphate + Orthophosphate (R12241, EC 2.3.1.275). Catalysed by acyl phosphate:glycerol-3-phosphate acyltransferase: E1O_18280.
  D-Ribulose 5-phosphate <=> D-Xylulose 5-phosphate (R01529, EC 5.1.3.1). Catalysed by ribulose-phosphate 3-epimerase: E1O_03210.
  2-Polyprenyl-6-methoxyphenol <=> 2-Polyprenyl-6-methoxy-1,4-benzoquinone. 2-Polyprenyl-6-methoxyphenol + Oxygen <=> 2-Polyprenyl-6-methoxy-1,4-benzoquinone + H2O (R08773, EC 1.14.13.-). Catalysed by 2-octaprenyl-6-methoxyphenol hydroxylase: E1O_04170.
  2-Polyprenyl-6-methoxy-1,4-benzoquinone <=> 2-Polyprenyl-3-methyl-6-methoxy-1,4-benzoquinone. 2-Polyprenyl-6-methoxy-1,4-benzoquinone + S-Adenosyl-L-methionine <=> 2-Polyprenyl-3-methyl-6-methoxy-1,4-benzoquinone + S-Adenosyl-L-homocysteine (R08774). Catalysed by demethylmenaquinone methyltransferase / 2-methoxy-6-polyprenyl-1,4-benzoquinol methylase: E1O_27680.
  2-Polyprenyl-3-methyl-6-methoxy-1,4-benzoquinone <=> 2-Polyprenyl-3-methyl-5-hydroxy-6-methoxy-1,4-benzoquinone. 2-Polyprenyl-3-methyl-6-methoxy-1,4-benzoquinone + Reduced acceptor + Oxygen <=> 2-Polyprenyl-3-methyl-5-hydroxy-6-methoxy-1,4-benzoquinone + Acceptor + H2O (R08775, EC 1.14.13.-). Catalysed by 3-demethoxyubiquinol 3-hydroxylase: E1O_03710.
  D-Fructose 6-phosphate <=> D-Fructose 1,6-bisphosphate. ATP + D-Fructose 6-phosphate <=> ADP + D-Fructose 1,6-bisphosphate (R00756, EC 2.7.1.11). Catalysed by ATP-dependent phosphofructokinase / diphosphate-dependent phosphofructokinase: E1O_07830.
  D-Fructose 1,6-bisphosphate <=> Glycerone phosphate + D-Glyceraldehyde 3-phosphate (R01068, EC 4.1.2.13). Catalysed by fructose-bisphosphate aldolase, class I: E1O_24920; fructose-bisphosphate aldolase, class II: E1O_00220.
  D-Glyceraldehyde 3-phosphate <=> Glycerone phosphate (R01015, EC 5.3.1.1). Catalysed by triosephosphate isomerase (TIM): E1O_07210.
  D-Glyceraldehyde 3-phosphate <=> 3-Phospho-D-glyceroyl phosphate. D-Glyceraldehyde 3-phosphate + Orthophosphate + NAD+ <=> 3-Phospho-D-glyceroyl phosphate + NADH + H+ (R01061, EC 1.2.1.12). Catalysed by glyceraldehyde 3-phosphate dehydrogenase (phosphorylating): E1O_00200.
  D-Glyceraldehyde 3-phosphate + D-Fructose 6-phosphate <=> D-Erythrose 4-phosphate + D-Xylulose 5-phosphate. D-Fructose 6-phosphate + D-Glyceraldehyde 3-phosphate <=> D-Erythrose 4-phosphate + D-Xylulose 5-phosphate (R01067, EC 2.2.1.1). Catalysed by transketolase: E1O_14810.
  D-Glyceraldehyde 3-phosphate + Sedoheptulose 7-phosphate <=> D-Xylulose 5-phosphate + D-Ribose 5-phosphate. Sedoheptulose 7-phosphate + D-Glyceraldehyde 3-phosphate <=> D-Ribose 5-phosphate + D-Xylulose 5-phosphate (R01641, EC 2.2.1.1). Catalysed by transketolase: E1O_14810.
  D-Ribose 5-phosphate <=> 5-Phospho-alpha-D-ribose 1-diphosphate. ATP + D-Ribose 5-phosphate <=> AMP + 5-Phospho-alpha-D-ribose 1-diphosphate (R01049, EC 2.7.6.1). Catalysed by ribose-phosphate pyrophosphokinase: E1O_29020.
  D-Ribose 5-phosphate <=> D-Ribulose 5-phosphate (R01056, EC 5.3.1.6). Catalysed by ribose 5-phosphate isomerase A: E1O_16240.
  D-Glyceraldehyde 3-phosphate + Sedoheptulose 7-phosphate <=> D-Erythrose 4-phosphate + D-Fructose 6-phosphate. Sedoheptulose 7-phosphate + D-Glyceraldehyde 3-phosphate <=> D-Erythrose 4-phosphate + D-Fructose 6-phosphate (R08575, EC 2.2.1.2). Catalysed by transaldolase: E1O_05690, E1O_18800.
  D-Fructose 6-phosphate <=> D-Fructose 1,6-bisphosphate. D-Fructose 1,6-bisphosphate + H2O <=> D-Fructose 6-phosphate + Orthophosphate (R00762, EC 3.1.3.11). Catalysed by fructose-1,6-bisphosphatase I / sedoheptulose-1,7-bisphosphatase: E1O_14830.
  D-Fructose 6-phosphate <=> D-Fructose 1,6-bisphosphate. Diphosphate + D-Fructose 6-phosphate <=> Orthophosphate + D-Fructose 1,6-bisphosphate (R00764, EC 2.7.1.90). Catalysed by ATP-dependent phosphofructokinase / diphosphate-dependent phosphofructokinase: E1O_07830.
  2-Oxoadipate <=> Glutaryl-CoA. 2-Oxoadipate + CoA + NAD+ <=> Glutaryl-CoA + CO2 + NADH + H+ (R01933, EC 1.2.1.-). Catalysed by dihydrolipoyl dehydrogenase: E1O_15680, E1O_15850, E1O_16250; 2-oxoglutarate dehydrogenase E2 component (dihydrolipoamide succinyltransferase): E1O_15690.
  Indole <=> L-Tryptophan. L-Serine + Indole <=> L-Tryptophan + H2O (R00674, EC 4.2.1.20). Catalysed by tryptophan synthase alpha chain: E1O_09410; tryptophan synthase beta chain: E1O_09400.
  L-Arginine <=> Urea + L-Ornithine. L-Arginine + H2O <=> L-Ornithine + Urea (R00551, EC 3.5.3.1). Catalysed by arginase: E1O_09670.
  L-Arginine <=> Agmatine. L-Arginine <=> Agmatine + CO2 (R00566, EC 4.1.1.19). Catalysed by arginine decarboxylase: E1O_27500.
  Prephenate <=> 3-(4-Hydroxyphenyl)pyruvate. Prephenate + NAD+ <=> 3-(4-Hydroxyphenyl)pyruvate + CO2 + NADH + H+ (R01728, EC 1.3.1.12). Catalysed by prephenate dehydrogenase: E1O_20590.
  Isocitrate <=> Oxalosuccinate. Isocitrate + NADP+ <=> Oxalosuccinate + NADPH + H+ (R01899, EC 1.1.1.42). Catalysed by isocitrate dehydrogenase: E1O_14630.
  Oxalosuccinate <=> 2-Oxoglutarate. Oxalosuccinate <=> 2-Oxoglutarate + CO2 (R00268, EC 1.1.1.42). Catalysed by isocitrate dehydrogenase: E1O_14630.
  (S)-Malate <=> Fumarate. (S)-Malate <=> Fumarate + H2O (R01082, EC 4.2.1.2). Catalysed by fumarate hydratase, class I: E1O_20500; fumarate hydratase, class II: E1O_04030.
  D-Glucose 1-phosphate <=> alpha-D-Glucose 6-phosphate (R00959, EC 5.4.2.2). Catalysed by phosphoglucomutase: E1O_28340; phosphomannomutase / phosphoglucomutase: E1O_07810.
  alpha-D-Glucose 6-phosphate <=> beta-D-Glucose 6-phosphate (R02739, EC 5.1.3.15, 5.3.1.9). Catalysed by glucose-6-phosphate 1-epimerase: E1O_15010; glucose-6-phosphate isomerase: E1O_07800.
  beta-D-Glucose 6-phosphate <=> D-Glucono-1,5-lactone 6-phosphate. beta-D-Glucose 6-phosphate + NADP+ <=> D-Glucono-1,5-lactone 6-phosphate + NADPH + H+ (R02736, EC 1.1.1.363, 1.1.1.49). Catalysed by glucose-6-phosphate 1-dehydrogenase: E1O_05720, E1O_18890.
  D-Glucono-1,5-lactone 6-phosphate <=> 6-Phospho-D-gluconate. D-Glucono-1,5-lactone 6-phosphate + H2O <=> 6-Phospho-D-gluconate (R02035, EC 3.1.1.31). Catalysed by 6-phosphogluconolactonase: E1O_05710.
  6-Phospho-D-gluconate <=> D-Ribulose 5-phosphate. 6-Phospho-D-gluconate + NADP+ <=> D-Ribulose 5-phosphate + CO2 + NADPH + H+ (R01528, EC 1.1.1.44). Catalysed by 6-phosphogluconate dehydrogenase: E1O_05700.
  6-Phospho-D-gluconate <=> D-Ribulose 5-phosphate. 6-Phospho-D-gluconate + NAD+ <=> D-Ribulose 5-phosphate + CO2 + NADH + H+ (R10221, EC 1.1.1.343). Catalysed by 6-phosphogluconate dehydrogenase: E1O_05700.
  beta-D-Glucose 6-phosphate <=> D-Glucono-1,5-lactone 6-phosphate. beta-D-Glucose 6-phosphate + NAD+ <=> D-Glucono-1,5-lactone 6-phosphate + NADH + H+ (R10907, EC 1.1.1.363). Catalysed by glucose-6-phosphate 1-dehydrogenase: E1O_05720, E1O_18890.
  alpha-D-Glucose 6-phosphate <=> beta-D-Fructose 6-phosphate (R02740, EC 5.3.1.9). Catalysed by glucose-6-phosphate isomerase: E1O_07800.
  alpha-D-Glucose 6-phosphate <=> D-Fructose 6-phosphate (R13199, EC 5.3.1.9). Catalysed by glucose-6-phosphate isomerase: E1O_07800.
  D-Glucose 1-phosphate <=> D-Glucose 6-phosphate (R08639, EC 5.4.2.2). Catalysed by phosphoglucomutase: E1O_28340; phosphomannomutase / phosphoglucomutase: E1O_07810.
  D-Glucose 6-phosphate <=> D-Glucose. ATP + D-Glucose <=> ADP + D-Glucose 6-phosphate (R00299, EC 2.7.1.2). Catalysed by glucokinase: E1O_02540, E1O_18900.
  D-Glucose 6-phosphate <=> D-Fructose 6-phosphate (R00771, EC 5.3.1.9). Catalysed by glucose-6-phosphate isomerase: E1O_07800.
  1D-myo-Inositol 3-phosphate <=> myo-Inositol. 1D-myo-Inositol 3-phosphate + H2O <=> myo-Inositol + Orthophosphate (R01187, EC 3.1.3.25). Catalysed by myo-inositol-1(or 4)-monophosphatase: E1O_21290.
  Starch <=> D-Glucose 1-phosphate. Starch + Orthophosphate <=> Amylose + D-Glucose 1-phosphate (R02111, EC 2.4.1.1). Catalysed by glycogen phosphorylase: E1O_02850, E1O_08010, E1O_28280; 4-alpha-glucanotransferase: E1O_07840.
  L-Homoserine <=> O-Succinyl-L-homoserine. Succinyl-CoA + L-Homoserine <=> CoA + O-Succinyl-L-homoserine (R01777, EC 2.3.1.46). Catalysed by homoserine O-acetyltransferase/O-succinyltransferase: E1O_29990.
  Succinate <=> Succinyl-CoA. ATP + Succinate + CoA <=> ADP + Orthophosphate + Succinyl-CoA (R00405, EC 6.2.1.5). Catalysed by succinyl-CoA synthetase alpha subunit: E1O_02670; succinyl-CoA synthetase beta subunit: E1O_02660.
  Succinate <=> Fumarate. Quinone + Succinate <=> Hydroquinone + Fumarate (R02164, EC 1.3.5.1). Catalysed by succinate dehydrogenase flavoprotein subunit: E1O_15740; succinate dehydrogenase iron-sulfur subunit: E1O_15730; succinate dehydrogenase cytochrome b subunit: E1O_15760; succinate dehydrogenase membrane anchor subunit: E1O_15750.
  L-Threonine <=> 2-Oxobutanoate. L-Threonine <=> 2-Oxobutanoate + Ammonia (R00996, EC 4.3.1.19). Catalysed by threonine dehydratase: E1O_28730.
  Fe-coproporphyrin III <=> Coproporphyrin III. Fe-coproporphyrin III + 2 H+ <=> Coproporphyrin III + Fe2+ (R11329, EC 4.99.1.9). Catalysed by protoporphyrin/coproporphyrin ferrochelatase: E1O_00980.
  Aminofructose 6-phosphate <=> Iminoerythrose 4-phosphate. Aminofructose 6-phosphate + D-Ribose 5-phosphate <=> Iminoerythrose 4-phosphate + Sedoheptulose 7-phosphate (R06590, EC 2.2.1.1). Catalysed by transketolase: E1O_14810.
  AMP <=> ADP. ATP + AMP <=> 2 ADP (R00127, EC 2.7.4.3). Catalysed by adenylate kinase: E1O_14720.
  IMP <=> 1-(5'-Phosphoribosyl)-5-formamido-4-imidazolecarboxamide. IMP + H2O <=> 1-(5'-Phosphoribosyl)-5-formamido-4-imidazolecarboxamide (R01127, EC 3.5.4.10). Catalysed by phosphoribosylaminoimidazolecarboxamide formyltransferase / IMP cyclohydrolase: E1O_04140.
  IMP <=> Xanthosine 5'-phosphate. IMP + NAD+ + H2O <=> Xanthosine 5'-phosphate + NADH + H+ (R01130, EC 1.1.1.205). Catalysed by IMP dehydrogenase: E1O_10710.
  Xanthosine 5'-phosphate <=> Xanthosine. Xanthosine 5'-phosphate + H2O <=> Xanthosine + Orthophosphate (R02719, EC 3.1.3.5). Catalysed by 5'/3'-nucleotidase: E1O_09890.
  Sulfate <=> Adenylyl sulfate. ATP + Sulfate <=> Diphosphate + Adenylyl sulfate (R00529, EC 2.7.7.4). Catalysed by sulfate adenylyltransferase subunit 1: E1O_29750; sulfate adenylyltransferase subunit 2: E1O_29760.
  L-Asparagine <=> L-Aspartate. ATP + L-Aspartate + L-Glutamine + H2O <=> AMP + Diphosphate + L-Asparagine + L-Glutamate (R00578, EC 6.3.5.4). Catalysed by asparagine synthase (glutamine-hydrolysing): E1O_08250, E1O_08320, E1O_26120.
  Ethanol <=> Acetaldehyde. Ethanol + NADP+ <=> Acetaldehyde + NADPH + H+ (R00746, EC 1.1.1.2). Catalysed by alcohol dehydrogenase (NADP+): E1O_17930.
  Ethanol <=> Acetaldehyde. Ethanol + NAD+ <=> Acetaldehyde + NADH + H+ (R00754, EC 1.1.1.1). Catalysed by alcohol dehydrogenase: E1O_13930.
  5-Phosphoribosylamine <=> 5-Phospho-alpha-D-ribose 1-diphosphate. 5-Phosphoribosylamine + Diphosphate + L-Glutamate <=> L-Glutamine + 5-Phospho-alpha-D-ribose 1-diphosphate + H2O (R01072, EC 2.4.2.14). Catalysed by amidophosphoribosyltransferase: E1O_09460.
  L-Leucine <=> 4-Methyl-2-oxopentanoate. L-Leucine + 2-Oxoglutarate <=> 4-Methyl-2-oxopentanoate + L-Glutamate (R01090, EC 2.6.1.42). Catalysed by branched-chain amino acid aminotransferase: E1O_22900.
  beta-D-Glucose <=> beta-D-Glucose 6-phosphate. ATP + beta-D-Glucose <=> ADP + beta-D-Glucose 6-phosphate (R01600, EC 2.7.1.2). Catalysed by glucokinase: E1O_02540, E1O_18900.
  Apo-[acyl-carrier protein] <=> Acyl-carrier protein. CoA + Apo-[acyl-carrier protein] <=> Adenosine 3',5'-bisphosphate + Acyl-carrier protein (R01625, EC 2.7.8.7). Catalysed by holo-[acyl-carrier protein] synthase: E1O_17680.
  alpha-D-Glucose <=> alpha-D-Glucose 6-phosphate. ATP + alpha-D-Glucose <=> ADP + alpha-D-Glucose 6-phosphate (R01786, EC 2.7.1.2). Catalysed by glucokinase: E1O_02540, E1O_18900.
  5-Phosphoribosylamine <=> 5'-Phosphoribosylglycinamide. ATP + 5-Phosphoribosylamine + Glycine <=> ADP + Orthophosphate + 5'-Phosphoribosylglycinamide (R04144, EC 6.3.4.13). Catalysed by phosphoribosylamine---glycine ligase: E1O_20770.
  5'-Phosphoribosylglycinamide <=> 5'-Phosphoribosyl-N-formylglycinamide. 10-Formyltetrahydrofolate + 5'-Phosphoribosylglycinamide <=> Tetrahydrofolate + 5'-Phosphoribosyl-N-formylglycinamide (R04325, EC 2.1.2.2). Catalysed by phosphoribosylglycinamide formyltransferase 1: E1O_18370.
  5'-Phosphoribosyl-N-formylglycinamide <=> 2-(Formamido)-N1-(5'-phosphoribosyl)acetamidine. ATP + 5'-Phosphoribosyl-N-formylglycinamide + L-Glutamine + H2O <=> ADP + Orthophosphate + 2-(Formamido)-N1-(5'-phosphoribosyl)acetamidine + L-Glutamate (R04463, EC 6.3.5.3). Catalysed by phosphoribosylformylglycinamidine synthase: E1O_09630.
  2-(Formamido)-N1-(5'-phosphoribosyl)acetamidine <=> Aminoimidazole ribotide. ATP + 2-(Formamido)-N1-(5'-phosphoribosyl)acetamidine <=> ADP + Orthophosphate + Aminoimidazole ribotide (R04208, EC 6.3.3.1). Catalysed by phosphoribosylformylglycinamidine cyclo-ligase: E1O_15120.
  Aminoimidazole ribotide <=> 5-Carboxyamino-1-(5-phospho-D-ribosyl)imidazole. ATP + Aminoimidazole ribotide + HCO3- <=> ADP + Orthophosphate + 5-Carboxyamino-1-(5-phospho-D-ribosyl)imidazole (R07404, EC 6.3.4.18). Catalysed by 5-(carboxyamino)imidazole ribonucleotide synthase: E1O_00260.
  5-Carboxyamino-1-(5-phospho-D-ribosyl)imidazole <=> 1-(5-Phospho-D-ribosyl)-5-amino-4-imidazolecarboxylate (R07405, EC 5.4.99.18). Catalysed by 5-(carboxyamino)imidazole ribonucleotide mutase: E1O_00250.
  1-(5-Phospho-D-ribosyl)-5-amino-4-imidazolecarboxylate <=> 1-(5'-Phosphoribosyl)-5-amino-4-(N-succinocarboxamide)-imidazole. ATP + 1-(5-Phospho-D-ribosyl)-5-amino-4-imidazolecarboxylate + L-Aspartate <=> ADP + Orthophosphate + 1-(5'-Phosphoribosyl)-5-amino-4-(N-succinocarboxamide)-imidazole (R04591, EC 6.3.2.6). Catalysed by phosphoribosylaminoimidazole-succinocarboxamide synthase: E1O_00240.
  1-(5'-Phosphoribosyl)-5-amino-4-(N-succinocarboxamide)-imidazole <=> 1-(5'-Phosphoribosyl)-5-amino-4-imidazolecarboxamide. 1-(5'-Phosphoribosyl)-5-amino-4-(N-succinocarboxamide)-imidazole <=> Fumarate + 1-(5'-Phosphoribosyl)-5-amino-4-imidazolecarboxamide (R04559, EC 4.3.2.2). Catalysed by adenylosuccinate lyase: E1O_22830.
  1-(5'-Phosphoribosyl)-5-amino-4-imidazolecarboxamide <=> 1-(5'-Phosphoribosyl)-5-formamido-4-imidazolecarboxamide. 10-Formyltetrahydrofolate + 1-(5'-Phosphoribosyl)-5-amino-4-imidazolecarboxamide <=> Tetrahydrofolate + 1-(5'-Phosphoribosyl)-5-formamido-4-imidazolecarboxamide (R04560, EC 2.1.2.3). Catalysed by phosphoribosylaminoimidazolecarboxamide formyltransferase / IMP cyclohydrolase: E1O_04140.
  2-Octaprenyl-6-methoxy-1,4-benzoquinone <=> 2-Octaprenyl-3-methyl-6-methoxy-1,4-benzoquinone. 2-Octaprenyl-6-methoxy-1,4-benzoquinone + S-Adenosyl-L-methionine <=> 2-Octaprenyl-3-methyl-6-methoxy-1,4-benzoquinone + S-Adenosyl-L-homocysteine (R04990). Catalysed by demethylmenaquinone methyltransferase / 2-methoxy-6-polyprenyl-1,4-benzoquinol methylase: E1O_27680.
  2-Octaprenyl-3-methyl-5-hydroxy-6-methoxy-1,4-benzoquinone <=> Ubiquinone-8. 2-Octaprenyl-3-methyl-5-hydroxy-6-methoxy-1,4-benzoquinone + S-Adenosyl-L-methionine <=> Ubiquinone-8 + S-Adenosyl-L-homocysteine (R05614, EC 2.1.1.64). Catalysed by 2-polyprenyl-6-hydroxyphenyl methylase / 3-demethylubiquinone-9 3-methyltransferase: E1O_20640.
  Diplopterol <=> Squalene. Squalene + H2O <=> Diplopterol (R07323, EC 4.2.1.129). Catalysed by squalene-hopene/tetraprenyl-beta-curcumene cyclase: E1O_05330.
  UDP-glucose <=> D-Glucose 1-phosphate. UTP + D-Glucose 1-phosphate <=> Diphosphate + UDP-glucose (R00289, EC 2.7.7.9). Catalysed by UTP--glucose-1-phosphate uridylyltransferase: E1O_07790.
  D-Fructose <=> D-Fructose 6-phosphate. ATP + D-Fructose <=> ADP + D-Fructose 6-phosphate (R00760, EC 2.7.1.4). Catalysed by fructokinase: E1O_27630.
  UDP-glucose <=> alpha,alpha'-Trehalose 6-phosphate. UDP-glucose + alpha-D-Glucose 6-phosphate <=> UDP + alpha,alpha'-Trehalose 6-phosphate (R02737, EC 2.4.1.15). Catalysed by trehalose 6-phosphate synthase: E1O_28420.
  alpha,alpha'-Trehalose 6-phosphate <=> alpha,alpha-Trehalose. alpha,alpha'-Trehalose 6-phosphate + H2O <=> alpha,alpha-Trehalose + Orthophosphate (R02778, EC 3.1.3.12). Catalysed by trehalose 6-phosphate phosphatase: E1O_28410.
  Prephytoene diphosphate <=> all-trans-Phytoene + Diphosphate (R07270, EC 2.5.1.32). Catalysed by 15-cis-phytoene synthase: E1O_14380.
  Enzyme N6-(dihydrolipoyl)lysine + NAD+ <=> Enzyme N6-(lipoyl)lysine + NADH + H+ (R07618, EC 1.8.1.4). Catalysed by dihydrolipoyl dehydrogenase: E1O_15680, E1O_15850, E1O_16250.

Other genes on the map:
  E1O_25610: homospermidine synthase [K00808; EC 2.5.1.44]
  E1O_17860: fatty acid/phospholipid synthesis protein PlsX [K03621; EC 2.3.1.274]

Modules complete in this genome:
  Valine/isoleucine biosynthesis, pyruvate => valine / 2-oxobutanoate => isoleucine (M00019)
  Shikimate pathway, phosphoenolpyruvate + erythrose-4P => chorismate (M00022)
  Tryptophan biosynthesis, chorismate => tryptophan (M00023)
  Phenylalanine biosynthesis, chorismate => phenylpyruvate => phenylalanine (M00024)
  Histidine biosynthesis, PRPP => histidine (M00026)
  Threonine biosynthesis, aspartate => homoserine => threonine (M00018)
  Heme biosynthesis, plants and bacteria, glutamate => heme (M00121)
  Leucine biosynthesis, 2-oxoisovalerate => 2-oxoisocaproate (M00432)
  dTDP-L-Rha biosynthesis, Glc-1P => dTDP-L-Rha (M00793)

Related pathways:
  Glycolysis / Gluconeogenesis; Citrate cycle (TCA cycle); Pentose phosphate pathway; Ascorbate and aldarate metabolism; Ubiquinone and other terpenoid-quinone biosynthesis; Arginine biosynthesis; Purine metabolism; Alanine, aspartate and glutamate metabolism; Glycine, serine and threonine metabolism; Monobactam biosynthesis; Cysteine and methionine metabolism; Valine, leucine and isoleucine degradation; Valine, leucine and isoleucine biosynthesis; Lysine biosynthesis; Carbapenem biosynthesis; Histidine metabolism; Tryptophan metabolism; Phenylalanine, tyrosine and tryptophan biosynthesis; Novobiocin biosynthesis; Cyanoamino acid metabolism; Starch and sucrose metabolism; Streptomycin biosynthesis; Polyketide sugar unit biosynthesis; Acarbose and validamycin biosynthesis; Glycerophospholipid metabolism; alpha-Linolenic acid metabolism; Glyoxylate and dicarboxylate metabolism; Butanoate metabolism; Riboflavin metabolism; Pantothenate and CoA biosynthesis; Porphyrin metabolism; Terpenoid backbone biosynthesis; Carotenoid biosynthesis; Sesquiterpenoid and triterpenoid biosynthesis; Biosynthesis of various plant secondary metabolites
